SRR22360818_bin.16 (ParkinsonLab/Chicken_microbiome): UMP biosynthesis I
Organism: an organism or community that the file does not name
3 reactions and 3 genes.

1. L-Glutamine amidohydrolase (rxn00189_c0), EC 6.3.5.4
   H2O + L-Glutamine -> NH3 + L-Glutamate  (cytosol)
   Genes: k141_10318_2636_1188

2. orotidine-5'-phosphate carboxy-lyase (UMP-forming) (rxn00710_c0), EC 4.1.1.23
   H+ + Orotidylic acid -> CO2 + UMP  (cytosol)
   Genes: k141_34227_1771_2604

3. (S)-Dihydroorotate amidohydrolase (rxn01465_c0), EC 3.5.2.3
   H2O + S-Dihydroorotate <-> H+ + N-Carbamoyl-L-aspartate  (cytosol)
   Genes: k141_34227_599_1738